Threonine and Lysine Metabolism in an organism or community that the file does not name
Subsystem of Cbuty.tcds.top4.gramPosN.cim8.manual (NoraBeier/cAAMsGEMs_of_SIHUMIx), a genome-scale metabolic model of an organism or community that the file does not name. It holds 14 reactions and 20 genes.
The model file names no subsystems; reactions are grouped by the subsystem or pathway that their identifiers have in BiGG, VMH, KEGG or MetaCyc, so a group may be only a fragment of its pathway.

- L-Aspartate + ATP <-> 4-Phospho-L-aspartate + ADP in the cytosol. Aspartate kinase (EC 2.7.2.4), encoded by lcl_CP040626_1_prot_QMW90167_1_782 or lcl_CP040626_1_prot_QMW90480_1_1108 or lcl_CP040626_1_prot_QMW90672_1_1308.
- L-Aspartate 4-semialdehyde + Nicotinamide adenine dinucleotide phosphate + Phosphate <-> 4-Phospho-L-aspartate + H+ + Nicotinamide adenine dinucleotide phosphate - reduced in the cytosol. Aspartate-semialdehyde dehydrogenase (EC 1.2.1.11), encoded by lcl_CP040626_1_prot_QMW91327_1_2000.
- L-Homoserine + Nicotinamide adenine dinucleotide phosphate <-> L-Aspartate 4-semialdehyde + H+ + Nicotinamide adenine dinucleotide phosphate - reduced in the cytosol. Homoserine dehydrogenase (NADPH) (EC 1.1.1.3), encoded by lcl_CP040626_1_prot_QMW91515_1_2196.
- L-Aspartate 4-semialdehyde + Pyruvate -> 2,3-Dihydrodipicolinate + 2 H2O + H+ in the cytosol. Dihydrodipicolinate synthase, encoded by lcl_CP040626_1_prot_QMW89475_1_68 or lcl_CP040626_1_prot_QMW90643_1_1276.
- 2,3-Dihydrodipicolinate + H+ + Nicotinamide adenine dinucleotide phosphate - reduced -> Nicotinamide adenine dinucleotide phosphate + 2,3,4,5-Tetrahydrodipicolinate in the cytosol. Dihydrodipicolinate reductase (NADPH) (EC 1.3.1.26), encoded by lcl_CP040626_1_prot_QMW90642_1_1275.
- H2O + Succinyl-CoA + 2,3,4,5-Tetrahydrodipicolinate -> Coenzyme A + N-Succinyl-2-L-amino-6-oxoheptanedioate in the cytosol. Tetrahydrodipicolinate succinylase (EC 2.3.1.117), encoded by lcl_CP040626_1_prot_QMW90629_1_1260.
- 2-Oxoglutarate + N-Succinyl-LL-2,6-diaminoheptanedioate <-> L-Glutamate + N-Succinyl-2-L-amino-6-oxoheptanedioate in the cytosol. Succinyldiaminopimelate transaminase (EC 2.6.1.17), encoded by lcl_CP040626_1_prot_QMW89966_1_573 or lcl_CP040626_1_prot_QMW91239_1_1907 or lcl_CP040626_1_prot_QMW91251_1_1920.
- ATP + L-Homoserine -> ADP + H+ + O-Phospho-L-homoserine in the cytosol. Homoserine kinase (EC 2.7.1.39), encoded by lcl_CP040626_1_prot_QMW91823_1_2516.
- H2O + O-Phospho-L-homoserine -> Phosphate + L-Threonine in the cytosol. Threonine synthase (EC 4.2.3.1), encoded by lcl_CP040626_1_prot_QMW91824_1_2517.
- L-Threonine -> Acetaldehyde + Glycine in the cytosol. Threonine aldolase (EC 4.1.2.48, 4.1.2.5), encoded by lcl_CP040626_1_prot_QMW90754_1_1391.
- H2O + N-Succinyl-LL-2,6-diaminoheptanedioate -> LL-2,6-Diaminoheptanedioate + Succinate in the cytosol. Succinyl-diaminopimelate desuccinylase (EC 3.5.1.18), encoded by lcl_CP040626_1_prot_QMW91254_1_1923.
- LL-2,6-Diaminoheptanedioate <-> Meso-2,6-Diaminoheptanedioate in the cytosol. Diaminopimelate epimerase (EC 5.1.1.7), encoded by lcl_CP040626_1_prot_QMW91417_1_2096.
- Meso-2,6-Diaminoheptanedioate + H+ -> CO2 + L-Lysine in the cytosol. Diaminopimelate decarboxylase (EC 4.1.1.20), encoded by lcl_CP040626_1_prot_QMW89676_1_275.
- H+ + L-Lysine -> 1,5-Diaminopentane + CO2 in the cytosol. Lysine decarboxylase (EC 4.1.1.18), encoded by lcl_CP040626_1_prot_QMW91982_1_2677 or lcl_CP040626_1_prot_QMW92747_1_660.